One carbon pool by folate in Veillonella parvula
Subsystem of 29466.62 (emmamglass/Bacterial_Pathogens_GENRE_Database), a genome-scale metabolic model of Veillonella parvula. It holds 16 reactions and 10 genes.
The model file names no subsystems; reactions are grouped by the subsystem or pathway that their identifiers have in BiGG, VMH, KEGG or MetaCyc, so a group may be only a fragment of its pathway.
The model names genes by KEGG entries, such as acf:AciM339_1462. These are probably homologs, not this organism's own genes.

reaction | equation | compartment | EC | gene rule | PMID
5-Formyltetrahydrofolate:L-glutamate N-formiminotransferase | L-Glutamate + 5-Formyltetrahydrofolate -> N-Formyl-L-glutamate + H+ + Tetrahydrofolate | cytosol | 2.1.2.5 | acf:AciM339_1462 | -
5,6,7,8-Tetrahydrofolate:Nadp+ Oxidoreductase | Folate + 2 NADPH + 2 H+ <-> 2 NADP + Tetrahydrofolate | cytosol | 1.5.1.3 | vpr:Vpar_1384 | -
5,6,7,8-tetrahydrofolate:NADP+ oxidoreductase | NADP + Tetrahydrofolate <-> NADPH + H+ + Dihydrofolate | cytosol | 1.5.1.3 | vpr:Vpar_1384 | -
Dihydrofolate:NAD+ oxidoreductase | NAD + Dihydrofolate <-> NADH + H+ + Folate | cytosol | 1.5.1.3 | vpr:Vpar_1384 | -
5,6,7,8-Tetrahydrofolate:NAD+ oxidoreductase | 2 NAD + Tetrahydrofolate <-> 2 NADH + 2 H+ + Folate | cytosol | 1.5.1.3 | vpr:Vpar_1384 | -
Dihydrofolate:NADP+ oxidoreductase | NADP + Dihydrofolate <-> NADPH + H+ + Folate | cytosol | 1.5.1.3 | vpr:Vpar_1384 | -
5,6,7,8-Tetrahydrofolate:NAD+ oxidoreductase | NADH + H+ + Dihydrofolate <-> NAD + Tetrahydrofolate | cytosol | 1.5.1.3 | vpr:Vpar_1384 | -
N2-Formyl-N1-(5-phospho-D-ribosyl)glycinamide formyltransferase | N-Formyl-GAR + 2 H+ + Tetrahydrofolate <-> GAR + H2O + 5-10-Methenyltetrahydrofolate | cytosol | 2.1.2.2 | vpr:Vpar_0370 | -
Methenyltetrahydrofolate Cyclohydrolase | 10-Formyltetrahydrofolate + H+ <-> 5-10-Methenyltetrahydrofolate + H2O | cytosol | 3.5.4.9 | vpr:Vpar_1519 | -
Methylenetetrahydrofolate Dehydrogenase (Nadp+) | NADPH + 5-10-Methenyltetrahydrofolate <-> 5-10-Methylenetetrahydrofolate + NADP | cytosol | 1.5.1.5 | vpr:Vpar_1519 | -
5-Methyltetrahydrofolate:Nad+ Oxidoreductase | NADH + H+ + 5-10-Methylenetetrahydrofolate <-> NAD + 5-Methyltetrahydrofolate | cytosol | 1.5.1.20 | bbar:RHAL1_02630 or vpr:Vpar_1851 | -
5,10-methylenetetrahydrofolate reductase (FADH)-(NADP) | NADPH + H+ + 5-10-Methylenetetrahydrofolate <-> NADP + 5-Methyltetrahydrofolate | cytosol | 1.5.1.20 | bbar:RHAL1_02630 or vpr:Vpar_1851 | -
5-Formiminotetrahydrofolate ammonia-lyase (cyclizing) | 5-Formiminotetrahydrofolate + 2 H+ <-> NH3 + 5-10-Methenyltetrahydrofolate | cytosol | 4.3.1.4 | acf:AciM339_1462 | -
Formate--Tetrahydrofolate Ligase | ATP + Formate + Tetrahydrofolate <-> ADP + Phosphate + 10-Formyltetrahydrofolate | cytosol | 6.3.4.3 | vpr:Vpar_1289 | -
10-Formyltetrahydrofolate:L-methionyl-tRNA N-formyltransferase | 10-Formyltetrahydrofolate + L-Methionyl-tRNA <-> N-Formylmethionyl-tRNA + H+ + Tetrahydrofolate | cytosol | 2.1.2.9 | vpr:Vpar_0848 or exm:U719_10860 | -
5-Formyltetrahydrofolate Cyclo-Ligase | ATP + 5-Formyltetrahydrofolate -> ADP + Phosphate + 5-10-Methenyltetrahydrofolate | cytosol | 6.3.3.2 | vpr:Vpar_0597 | -